698951.3 (emmamglass/bacterialvaginosis_interactions): Vitamin B6 metabolism
Organism: Gardnerella vaginalis 75712
3 reactions and 2 genes.
The model file names no subsystems; reactions are grouped by the subsystem or pathway that their identifiers have in BiGG, VMH, KEGG or MetaCyc, so a group may be only a fragment of its pathway.
The model names genes by KEGG entries, such as gvg:HMPREF0421_20336. These are probably homologs, not this organism's own genes.

1. PYRIDOXINE-4-DEHYDROGENASE-RXN (rxn38275_c), EC 1.1.1.65
   Pyridoxol + NADP <-> Pyridoxal + NADPH + H+  (cytosol)
   Genes: gvg:HMPREF0421_20336

2. ATP:pyridoxal 5'-phosphotransferase (rxn00124_c), EC 2.7.1.35
   ATP + Pyridoxal <-> Pyridoxal phosphate + ADP + H+  (cytosol)

3. O-Phospho-4-hydroxy-L-threonine phospho-lyase (adding water) (rxn03446_c), EC 4.2.3.1
   4-(Phosphonooxy)-threonine + H2O -> 4-Hydroxy-L-threonine + Phosphate  (cytosol)
   Genes: gvh:HMPREF9231_0704